One subsystem of 2015_07_22_model (marichards/methanococcus), a genome-scale metabolic model of an organism or community that the file does not name: 8 reactions and 9 genes.

reaction | equation | compartment | EC | gene rule | PMID
S-Adenosyl-L-methionine:uroporphyrin-III C-methyltransferase | 2 H + Siroheme ⇌ Sirohydrochlorin + Fe2 | cytosol | 4.99.1.4 | mmp0089 | -
S-Adenosyl-L-methionine:uroporphyrin-III C-methyltransferase | NAD + Precorrin_2 ⇌ H + NADH + Sirohydrochlorin | cytosol | 1.3.1.76, 2.1.1.107 | mmp0966 or mmp0089 | -
5-Aminolevulinate hydro-lyase(adding 5-aminolevulinate and | 2 5-Aminolevulinate → H + 2 H2O + Porphobilinogen | cytosol | 4.2.1.24 | mmp1258 | -
Porphobilinogen ammonia-lyase (polymerizing) | H2O + 4 Porphobilinogen → 4 NH3 + Hydroxymethylbilane | cytosol | 2.5.1.61, 4.3.1.8 | mmp0872 | -
Hydroxymethylbilane hydro-lyase(cyclizing) | Hydroxymethylbilane ⇌ H2O + UroporphyrinogenIII | cytosol | 4.2.1.75 | mmp0394 | -
Uroporphyrinogen-III carboxy-lyase | 4 H + UroporphyrinogenIII → 4 CO2 + CoproporphyrinogenIII | cytosol | 4.1.1.37 | mmp0830 and mmp1150 | -
(S)-4-Amino-5-oxopentanoate 4,5-aminomutase | 5-Aminolevulinate ⇌ L-Glutamate1-semialdehyde | cytosol | 5.4.3.8 | mmp0224 | -
L-glutamate-semialdehyde: NADP+ | H + NADPH + L-Glutamyl-tRNA-Glu ⇌ NADP + L-Glutamate1-semialdehyde + tRNA-Glu | cytosol | 1.2.1.70 | mmp0088 | -

Genes: mmp0089, mmp1258, mmp0966, mmp0224, mmp0872, mmp0088, mmp0394, mmp0830, mmp1150

Subsystem: Heme and Siroheme Biosynthesis